Organism: Bos taurus
Category: Metabolite Pathway / Metabolic
Propagated by homology from SMP0020867

Description
A triglyceride (TG, triacylglycerol, TAG, or triacylglyceride) is an ester derived from glycerol and three fatty acids. Triglycerides are the main constituents of body fat in humans and other animals, as well as vegetable fat. They are also present in the blood to enable the bidirectional transference of adipose fat and blood glucose from the liver, and are a major component of human skin oils. (Wikipedia) De novo biosynthesis of triglycerides is also known as the phosphatidic acid pathway, and it is mainly associated with the liver and adipose tissue. All membrane-localized enzymes are coloured dark green in the image. First, dihydroxyacetone phosphate (or glycerone phosphate) from glycolysis is used by the cytosolic enzyme glycerol-3-phosphate dehydrogenase [NAD(+)] to synthesize sn-glycerol 3-phosphate. Second, the mitochondrial outer membrane enzyme glycerol-3-phosphate acyltransferase esterifies an acyl-group to the sn-1 position of sn-glycerol 3-phosphate to form 1-acyl-sn-glycerol 3-phosphate (lysophosphatidic acid or LPA). The next three steps are localized to the endoplasmic reticulum membrane. The enzyme 1-acyl-sn-glycerol-3-phosphate acyltransferase converts LPA into phosphatidic acid (1,2-diacyl-sn-glycerol 3-phosphate) by esterifying an acyl-group to the sn-2 position of the glycerol backbone. Next, magnesium-dependent phosphatidate phosphatase catalyzes the conversion of phosphatidic acid into diacylglycerol. Last, the enzyme diacylglycerol O-acyltransferase synthesizes triacylglycerol from diacylglycerol and a fatty acyl-CoA.

Reactions among these elements
1. Dihydroxyacetone phosphate + NADH => Glycerol 3-phosphate + NAD; catalyst: Glycerol-3-phosphate dehydrogenase [NAD(+)], cytoplasmic (GPD1)
2. Myristoleoyl-CoA + Glycerol 3-phosphate => Coenzyme A + LysoPA(14:1(9Z)/0:0); catalyst: Glycerol-3-phosphate acyltransferase (GNPAT)
3. LysoPA(14:1(9Z)/0:0) + Gondoyl-CoA => Coenzyme A + PA(14:1(9Z)/20:1(11Z)); catalyst: 1-Acyl-sn-glycerol-3-phosphate acyltransferase (AGPAT1)
4. PA(14:1(9Z)/20:1(11Z)) + Water => DG(14:1(9Z)/20:1(11Z)/0:0) + Phosphate; catalyst: Phosphatidate phosphatase
5. DG(14:1(9Z)/20:1(11Z)/0:0) + Linoleoyl-CoA => TG(14:1(9Z)/20:1(11Z)/18:2(9Z,12Z)) + Coenzyme A; catalyst: Diacylglycerol O-acyltransferase

Proteins
Glycerol-3-phosphate dehydrogenase [NAD(+)], cytoplasmic (GPD1, Q5EA88)

Metabolites
Coenzyme A; DG(14:1(9Z)/20:1(11Z)/0:0); Dihydroxyacetone phosphate; Glycerol 3-phosphate; Gondoyl-CoA; Hydrogen Ion; Linoleoyl-CoA; LysoPA(14:1(9Z)/0:0); Myristoleoyl-CoA; NAD; NADH; PA(14:1(9Z)/20:1(11Z)); Phosphate; TG(14:1(9Z)/20:1(11Z)/18:2(9Z,12Z)); Water

References
PMID 16305752, PMID 16276094, PMID 11860120, PMID 19393038, PMID 11827942, PMID 12077321

Pathway: De Novo Triacylglycerol Biosynthesis TG(14:1(9Z)/20:1(11Z)/18:2(9Z,12Z)) (SMP0154238)